Model Exported from COBRA Toolbox (hongzhonglu/yeast_GEM_multi_omics_analysis): Transport [c, gm]
Organism: Saccharomyces cerevisiae S288C
6 reactions.

reaction | equation | compartment | EC | gene rule | PMID
H2O transport, cytoplasm-Golgi membrane | H2O (s_0803) ⇌ H2O (s_2994) | cytoplasm | - | - | -
phosphate transport, cytoplasm-Golgi membrane | phosphate (s_1322) ⇌ phosphate (s_2995) | cytoplasm | - | - | -
H+ transport, cytoplasm-Golgi membrane | H+ (s_0794) ⇌ H+ (s_3146) | cytoplasm | - | - | -
carbon dioxide transport, cytoplasm-Golgi membrane | carbon dioxide (s_0456) ⇌ carbon dioxide (s_3147) | cytoplasm | - | - | -
ATP transport, cytoplasm-Golgi membrane | ATP (s_0434) ⇌ ATP (s_3359) | cytoplasm | - | - | -
ADP transport, cytoplasm-Golgi membrane | ADP (s_0394) ⇌ ADP (s_3360) | cytoplasm | - | - | -